Phenylalanine, tyrosine and tryptophan biosynthesis in Homo sapiens
Subsystem of blankName (saracardoso/Metabolic_Models), a genome-scale metabolic model of Homo sapiens. It holds 106 reactions and 109 genes.

reaction | equation | compartment | EC | gene rule | PMID
MAR03940 | O2 + phenylalanine + tetrahydrobiopterin → dihydrobiopterin + H2O + tyrosine | cytosol | 1.14.16.1 | PAH | 3298976, 4074362 Closed in the default model.
MAR06728 | O2 + tetrahydrobiopterin + tyrosine → dihydrobiopterin + H2O + L-dopa | cytosol | 1.14.16.2 | TH | - Closed in the default model.
MAR06730 | L-dopa + SAM → 3-O-methyldopa + H+ + SAH | cytosol | 2.1.1.6 | COMT or LRRC51 or TOMT | 12075857 Closed in the default model.
MAR06731 | H+ + L-dopa → CO2 + dopamine | cytosol | 4.1.1.28 | DDC | -
MAR06734 | H2O + salsolinol ⇌ acetaldehyde + dopamine | cytosol | - | - | 8891913, 10556560, 8891913, 10556560, 8891913, 10556560
MAR06765 | 3-methoxytyramine + acetaldehyde → H2O + N-methylsalsolinol | cytosol | - | - | 8891913, 10556560, 8891913, 8891913, 10556560, 10556560 Closed in the default model.
MAR06741 | ascorbate + dopamine + O2 → dehydroascorbic acid + H2O + noradrenaline | cytosol | 1.14.17.1 | DBH | - Closed in the default model.
MAR06742 | 4,6,7-trihydroxy-1,2,3,4-tetrahydroisoquinoline + H2O ⇌ formaldehyde + noradrenaline | cytosol | - | - | 8891913
MAR06743 | noradrenaline + SAM → adrenaline + H+ + SAH | cytosol | 2.1.1.28 | PNMT | -
MAR06745 | adrenaline + H2O + O2 → 3,4-dihydroxymandelaldehyde + H2O2 + methylamine | cytosol | 1.4.3.4 | MAOB or MAOA | -
MAR06753 | 3,4-dihydroxymandelaldehyde + H2O + NAD+ → 3,4-dihydroxymandelate + 2 H+ + NADH | cytosol | 1.2.1.5 | ALDH3B1 or ALDH3A1 or ALDH3B2 or ALDH1A3 | 10424772, 11958479, 3466164 Closed in the default model.
MAR06755 | 3,4-dihydroxymandelate + SAM ⇌ H+ + SAH + vanillylmandelate | cytosol | 2.1.1.6 | COMT or LRRC51 or TOMT | -
MAR06754 | 3,4-dihydroxymandelaldehyde + H2O + NADP+ → 3,4-dihydroxymandelate + 2 H+ + NADPH | cytosol | 1.2.1.5 | ALDH3B1 or ALDH3A1 or ALDH3B2 or ALDH1A3 | 11790142, 12604221
MAR06756 | 3,4-dihydroxymandelaldehyde + H+ + NADH ⇌ 3,4-dihydroxyphenylethyleneglycol + NAD+ | cytosol | 1.1.1.1 | ADHFE1 or ADH6 or ADH1A or ADH7 or ADH1B or ADH5 or ADH4 or ADH1C | -
MAR06746 | adrenaline + SAM → H+ + L-metanephrine + SAH | cytosol | 2.1.1.6 | COMT or LRRC51 or TOMT | -
MAR06747 | H2O + L-metanephrine + O2 → 3-methoxy-4-hydroxyphenylglycolaldehyde + H2O2 + methylamine | cytosol | 1.4.3.4 | MAOB or MAOA | - Closed in the default model.
MAR06748 | 3-methoxy-4-hydroxyphenylglycolaldehyde + H2O + NAD+ → 2 H+ + NADH + vanillylmandelate | cytosol | 1.2.1.5 | ALDH3B1 or ALDH3A1 or ALDH3B2 or ALDH1A3 | 17379813, 18621017 Closed in the default model.
MAR06749 | 3-methoxy-4-hydroxyphenylglycolaldehyde + H2O + NADP+ → 2 H+ + NADPH + vanillylmandelate | cytosol | 1.2.1.5 | ALDH3B1 or ALDH3A1 or ALDH3B2 or ALDH1A3 | 17379813, 18621017 Closed in the default model.
MAR06750 | noradrenaline + SAM → H+ + normetanephrine + SAH | cytosol | 2.1.1.6 | COMT or LRRC51 or TOMT | -
MAR06751 | H2O + normetanephrine + O2 → 3-methoxy-4-hydroxyphenylglycolaldehyde + H+ + H2O2 + NH3 | cytosol | 1.4.3.4 | MAOB or MAOA | - Closed in the default model.
MAR06752 | H2O + noradrenaline + O2 → 3,4-dihydroxymandelaldehyde + H+ + H2O2 + NH3 | cytosol | 1.4.3.4 | MAOB or MAOA | -
MAR06758 | dopamine + H2O + O2 → 3,4-dihydroxyphenylacetaldehyde + H+ + H2O2 + NH3 | cytosol | 1.4.3.4, 1.4.3.6, 1.4.3.21, 1.4.3.22 | AOC1 or MAOB or AOC3 or AOC2 or MAOA | -
MAR06760 | 3,4-dihydroxyphenylacetaldehyde + H2O + NAD+ → 3,4-dihydroxyphenylacetate + 2 H+ + NADH | cytosol | 1.2.1.5 | ALDH3B1 or ALDH3A1 or ALDH3B2 or ALDH1A3 | - Closed in the default model.
MAR06762 | 3,4-dihydroxyphenylacetate + SAM → H+ + homovanillate + SAH | cytosol | 2.1.1.6 | COMT or LRRC51 or TOMT | -
MAR06761 | 3,4-dihydroxyphenylacetaldehyde + H2O + NADP+ → 3,4-dihydroxyphenylacetate + 2 H+ + NADPH | cytosol | 1.2.1.5 | ALDH3B1 or ALDH3A1 or ALDH3B2 or ALDH1A3 | -
MAR06763 | dopamine + SAM → 3-methoxytyramine + H+ + SAH | cytosol | 2.1.1.6 | COMT or LRRC51 or TOMT | -
MAR06764 | 3-methoxytyramine + H2O + O2 → 3-methoxy-4-hydroxyphenylacetaldehyde + H+ + H2O2 + NH3 | cytosol | 1.4.3.4 | MAOB or MAOA | - Closed in the default model.
MAR06766 | 3-methoxy-4-hydroxyphenylacetaldehyde + H2O + NAD+ → 2 H+ + homovanillate + NADH | cytosol | 1.2.1.5 | ALDH3B1 or ALDH3A1 or ALDH3B2 or ALDH1A3 | 17379813, 18621017 Closed in the default model.
MAR06767 | 3-methoxy-4-hydroxyphenylacetaldehyde + H2O + NADP+ → 2 H+ + homovanillate + NADPH | cytosol | 1.2.1.5 | ALDH3B1 or ALDH3A1 or ALDH3B2 or ALDH1A3 | 1898068 Closed in the default model.
MAR06808 | dopamine + H2O2 → dopamine-O-quinone + 2 H2O | cytosol | 1.11.1.7 | PRDX6 or EPX or PXDN or PXDNL or LPO | 9164836 Closed in the default model.
MAR06813 | dopamine-O-quinone + H2O2 → dopaminochrome + H+ + 2 H2O | cytosol | 1.11.1.7, 1.11.1.8, 1.11.2.2 | MPO or TPO or PRDX6 or EPX or LPO | - Closed in the default model.
MAR06817 | dopaminochrome + H+ + NADPH → leukoaminochrome + NADP+ | cytosol | 1.6.5.5 | CRYZ | 9164836 Closed in the default model.
MAR06729 | 2 H+ + O2 + tyrosine → H2O + L-dopa | cytosol | 1.14.18.1 | TYR | - Closed in the default model.
MAR06768 | AKG + tyrosine → 4-hydroxyphenylpyruvate + glutamate | cytosol | 2.6.1.1, 2.6.1.5, 2.6.1.57 | GOT1 or GOT2 or TAT | 15865, 3207426, 4396841, 7719646, 7999802
MAR06772 | 4-hydroxyphenylpyruvate + O2 → CO2 + homogentisate | cytosol | 1.13.11.27 | HPD | 2014797, 3037254, 4627454 Closed in the default model.
MAR06774 | homogentisate + O2 → 4-maleylacetoacetate + H+ | cytosol | 1.13.11.5 | HGD | 7705358, 9244427
MAR06776 | 4-maleylacetoacetate → fumarylacetoacetate | cytosol | 5.2.1.2 | GSTZ1 | -
MAR06778 | fumarylacetoacetate + H2O → acetoacetate + fumarate + H+ | cytosol | 3.7.1.2 | FAH | 8364576
MAR06782 | 4-hydroxyphenylpyruvate + H+ + NADH → 4-hydroxyphenyllactate + NAD+ | cytosol | 1.1.1.222, 1.1.1.237 | - | - Closed in the default model.
MAR06783 | 4-hydroxyphenyllactate → 4-coumarate + H2O | cytosol | - | - | - Closed in the default model.
MAR06784 | 4-coumarate + ATP + CoA → 4-coumaroyl-CoA + AMP + PPi | cytosol | 6.2.1.12 | - | - Closed in the default model.
MAR06785 | 4-coumaroyl-CoA + CoA + H2O + NAD+ → 4-hydroxybenzoyl-CoA + acetyl-CoA + H+ + NADH | cytosol | - | - | - Closed in the default model.
MAR06786 | 4-hydroxybenzoyl-CoA + H2O → 4-hydroxybenzoate + CoA + H+ | cytosol | 3.1.2.23 | - | - Closed in the default model.
MAR04222 | 4-hydroxy-2-quinolinecarboxylic acid + glutamate + H2O ⇌ AKG + kynurenine | cytosol | 2.6.1.7 | AADAT or KYAT3 or KYAT1 | 10756023, 10756023
MAR04244 | 3-hydroxy-L-kynurenine + AKG → 4-(2-amino-3-hydroxyphenyl)-2,4-dioxobutanoate + glutamate | cytosol | 2.6.1.7 | AADAT or KYAT3 or KYAT1 | 1017797 Closed in the default model.
MAR04245 | 4-(2-amino-3-hydroxyphenyl)-2,4-dioxobutanoate → H2O + xanthurenate | cytosol | - | - | 18124509, 6027578 Closed in the default model.
MAR04246 | 3-hydroxy-L-kynurenine + AKG ⇌ glutamate + H2O + xanthurenate | cytosol | 2.6.1.7 | AADAT or KYAT3 or KYAT1 | 10559215, 8908429
MAR06725 | AKG + phenylalanine ⇌ glutamate + phenylpyruvate | cytosol | 2.6.1.1, 2.6.1.5, 2.6.1.57 | GOT1 or GOT2 or TAT | -
MAR06726 | O2 + phenylpyruvate → 2-hydroxyphenylacetate + CO2 | cytosol | 1.13.11.27 | HPD | -
MAR04224 | H2O + kynurenine → alanine + anthranilate + H+ | cytosol | 3.7.1.3 | KYNU | 12850267, 2243296, 2732805, 377059, 501446, 6027578, 6466295 Closed in the default model.
MAR06720 | 2 H+ + kynurenine + UDP-glucuronate → 3-hydroxykynurenine-O-beta-D-glucoside + UDP | cytosol | - | - | -
MAR06721 | 3-hydroxykynurenine-O-beta-D-glucoside + NADH → 4-(2-amino-3-hydroxyphenyl)-4-oxobutanoic acid-O-glucoside + NAD+ + NH3 | cytosol | 3.5.4.- | - | 10409626
MAR06770 | H2O + O2 + tyrosine → 4-hydroxyphenylpyruvate + H+ + H2O2 + NH3 | cytosol | 1.4.3.2 | IL4I1 | 15865, 3207426, 4396841, 7719646, 7999802 Closed in the default model.
MAR06787 | H+ + tyrosine → CO2 + tyramine | cytosol | 4.1.1.28 | DDC | -
MAR06789 | H2O + O2 + tyramine → 4-hydroxyphenylacetaldehyde + H+ + H2O2 + NH3 | cytosol | 1.4.3.4, 1.4.3.21 | AOC1 or MAOB or AOC3 or AOC2 or MAOA | -
MAR06790 | 4-hydroxyphenylacetaldehyde + H2O + NAD+ → 4-hydroxyphenylacetate + 2 H+ + NADH | cytosol | 1.2.1.5 | ALDH3B1 or ALDH3A1 or ALDH3B2 or ALDH1A3 | - Closed in the default model.
MAR06791 | 4-hydroxyphenylacetaldehyde + H2O + NADP+ → 4-hydroxyphenylacetate + 2 H+ + NADPH | cytosol | 1.2.1.5 | ALDH3B1 or ALDH3A1 or ALDH3B2 or ALDH1A3 | -
MAR06874 | O2 + tyrosine → H2O + L-dopaquinone | cytosol | 1.14.18.1 | TYR | - Closed in the default model.
MAR06876 | 2-carboxy-2,3-dihydro-5,6-dihydroxyindole + L-dopaquinone → L-dopa + L-dopachrome | cytosol | - | - | 11744399 Closed in the default model.
MAR06888 | L-dopachrome → 5,6-dihydroxyindole-2-carboxylate | cytosol | 5.3.3.12 | DCT | - Closed in the default model.
MAR04214 | O2 + tryptophan → L-formylkynurenine | cytosol | 1.13.11.11, 1.13.11.52 | IDO1 or TDO2 or IDO2 | 10564724, 446865, 7514170
MAR04216 | H2O + L-formylkynurenine → formate + H+ + kynurenine | cytosol | 3.5.1.49, 3.5.1.9 | AFMID | -
MAR04218 | H2O + L-formylkynurenine → alanine + formylanthranilate + H+ | cytosol | 3.7.1.3 | KYNU | 11354681, 162555, 17334708, 1772066
MAR04219 | formylanthranilate + H2O → anthranilate + formate + H+ | cytosol | 3.5.1.9 | AFMID | 4140137, 4190298
MAR04220 | 3-hydroxy-L-kynurenine + H2O + NADP+ → H+ + kynurenine + NADPH + O2 | cytosol | 1.14.13.9 | KMO | - Closed in the default model.
MAR04225 | 3-hydroxy-L-kynurenine + H2O → 3-hydroxyanthranilate + alanine | cytosol | 3.7.1.3 | KYNU | -
MAR04231 | 2-amino-3-carboxymuconate semialdehyde + H+ → 2-aminomuconate semialdehyde + CO2 | cytosol | 4.1.1.45 | ACMSD | 12140278
MAR04232 | 2-aminomuconate semialdehyde ⇌ H+ + H2O + picolinic acid | cytosol | - | - | 9291104
MAR04233 | 2-aminomuconate semialdehyde + H2O + NAD+ → 2-aminomuconate + 2 H+ + NADH | cytosol | 1.2.1.32 | - | - Closed in the default model.
MAR04235 | 2-aminomuconate + H2O + NADPH → 2-oxoadipate + NADP+ + NH3 | cytosol | 1.5.1.- | - | - Closed in the default model.
MAR04242 | glutaryl-CoA + H+ + ubiquinone → CO2 + crotonyl-CoA + ubiquinol | mitochondria | 1.3.8.6 | GCDH | 3081514
MAR04243 | FAD + glutaryl-CoA + H+ → CO2 + crotonyl-CoA + FADH2 | mitochondria | 1.3.8.6 | GCDH | -
MAR06707 | H+ + tryptophan → CO2 + tryptamine | cytosol | 4.1.1.28 | DDC | -
MAR06713 | H2O + O2 + tryptamine → H+ + H2O2 + indole-3-acetaldehyde + NH3 | cytosol | 1.4.3.4, 1.4.3.22 | AOC1 or MAOB or MAOA | -
MAR06714 | H2O + indole-3-acetaldehyde + NAD+ → 2 H+ + indoleacetate + NADH | cytosol | 1.2.1.3 | ALDH3A2 or ALDH2 or ALDH1B1 or ALDH9A1 or ALDH7A1 | -
MAR06716 | 5-hydroxy-L-tryptophan + O2 → 5-hydroxy-N-formylkynurenine | cytosol | 1.13.11.52 | IDO1 or IDO2 | -
MAR06717 | 5-hydroxy-N-formylkynurenine + H2O → 5-hydroxykynurenine + formate + H+ | cytosol | 3.5.1.9 | AFMID | -
MAR06718 | 5-hydroxykynurenine + H+ → 5-hydroxykynurenamine + CO2 | cytosol | 4.1.1.28 | DDC | -
MAR06719 | 5-hydroxykynurenamine + O2 → 4,6-dihydroxyquinoline + H+ + H2O2 + NH3 | cytosol | 1.4.3.4 | MAOB or MAOA | -
MAR06736 | salsolinol + SAM → H+ + N-methylsalsolinol + SAH | cytosol | 2.1.1.6 | COMT or LRRC51 or TOMT | 10556560, 8891913, 10556560, 8891913, 10556560, 8891913, 10556560, 8891913 Closed in the default model.
MAR06738 | H2O + salsolinol-1-carboxylate → dopamine + pyruvate | cytosol | - | - | 10556560, 10556560, 8891914, 8891914, 8891914, 10556560 Closed in the default model.
MAR06740 | salsolinol-1-carboxylate → 1,2-dehydrosalsolinol + CO2 + 2 H+ | cytosol | 4.1.1.28 | DDC | 10556560, 8891913, 10556560, 8891913, 10556560, 8891913, 10556560, 8891913 Closed in the default model.
MAR06807 | 6,7-dihydroxy-1,2,3,4-tetrahydroisoquinoline + H2O → dopamine + formaldehyde | cytosol | - | - | 8891913 Closed in the default model.
MAR06811 | 5-S-glutathionyl-dopamine → dopamine-O-quinone + GSH | cytosol | 2.5.1.18 | MGST1 or GSTO2 or GSTP1 or MGST2 or GSTT2 or GSTZ1 or GSTT2B or GSTM1 or GSTM5 or GSTM3 or MGST3 or GSTO1 or HPGDS or GSTM4 or GSTA4 or GSTA3 or GSTA5 or GSTK1 or GSTM2 or GSTA1 or GSTA2 | 9164836, 10903891 Closed in the default model.
MAR06849 | 3,5-diiodo-L-thyronine + NADPH ⇌ 3-monoiodo-L-thyronine + iodide + NADP+ | endoplasmic reticulum | 1.97.1.10 | DIO2 or DIO1 | -
MAR06841 | 3,5-diiodo-L-thyronine + iodide + NADP+ ⇌ NADPH + triiodothyronine | endoplasmic reticulum | 1.97.1.10 | DIO2 or DIO1 | -
MAR06875 | 2-carboxy-2,3-dihydro-5,6-dihydroxyindole + H+ → L-dopaquinone | cytosol | - | - | 11744399 Closed in the default model.
MAR06877 | 5-S-cysteinyldopa → cysteine + L-dopaquinone | cytosol | - | - | 8931873, 8819121, 8819121, 8931873, 8819121, 8931873 Closed in the default model.
MAR06883 | 5-S-glutathionyl-L-dopa → GSH + L-dopaquinone | cytosol | 2.5.1.18 | MGST1 or GSTO2 or GSTP1 or MGST2 or GSTT2 or GSTZ1 or GSTT2B or GSTM1 or GSTM5 or GSTM3 or MGST3 or GSTO1 or HPGDS or GSTM4 or GSTA4 or GSTA3 or GSTA5 or GSTK1 or GSTM2 or GSTA1 or GSTA2 | 10903891, 10903891, 10903891, 10903891 Closed in the default model.
MAR07628 | O2 + phenylalanine → 2-phenylacetamide + CO2 + H2O | cytosol | 1.11.1.7 | PRDX6 or EPX or PXDN or PXDNL or LPO | -
MAR07756 | 2-phenylacetamide + H2O → H+ + NH3 + phenylacetate | cytosol | 3.5.1.4 | FAAH2 | -
MAR08794 | ATP + CoA + phenylacetate → AMP + phenylacetyl-CoA + PPi | cytosol | - | - | -
MAR08795 | glutamine + phenylacetyl-CoA → CoA + phenylacetylglutamine | cytosol | - | - | -
MAR08796 | glycine + phenylacetyl-CoA → CoA + H+ + phenylacetylglycine | cytosol | 2.3.1.13 | GLYAT | - Closed in the default model.
MAR08539 | O2 + phenylalanine + tetrahydrobiopterin → 4alpha-hydroxytetrahydrobiopterin + tyrosine | cytosol | 1.14.16.1 | PAH | -
MAR06826 | 3,3-diiodo-L-thyronine + iodide + NADP+ → NADPH + triiodothyronine | cytosol | 1.97.1.10, 1.97.1.11 | DIO3 or DIO2 or DIO1 | - Closed in the default model.
MAR06854 | iodide + NADP+ + triiodothyronine ⇌ NADPH + thyroxine | cytosol | 1.97.1.10 | DIO2 or DIO1 | -
MAR06829 | 3,3-diiodo-L-thyronine + PAPS → 3,3-diiodo-L-thyronine-4-O-sulfate + H+ + PAP | cytosol | 2.8.2.- | NDST1 or UST or CHST10 or CHST8 or SULT4A1 or CHST5 or HS6ST1 or NDST4 or CHST4 or CHST7 or HS2ST1 or CHST9 or GAL3ST2 or NDST3 or NDST2 or HS6ST2 or SULT1B1 or CHST2 or GAL3ST3 or CHST6 or HS6ST3 or GAL3ST4 or SULT1C4 or SULT1C2 | 10199779, 9463486, 8767510, 11397879, 12039030 Closed in the default model.
MAR06831 | 3,3-diiodo-L-thyronine-4-O-sulfate + H2O → 3,3-diiodo-L-thyronine + H+ + sulfate | cytosol | 3.1.6.2 | STS | 8767510, 2765556, 7263841, 11861502, 3988241 Closed in the default model.
MAR06834 | 3,3-diiodo-L-thyronine + iodide + NADP+ → NADPH + reverse triiodthyronine | cytosol | 1.97.1.10 | DIO2 or DIO1 | - Closed in the default model.
MAR06838 | PAPS + reverse triiodthyronine → 3,5,3-triiodothyronine-4-sulfate + H+ + PAP | cytosol | 2.8.2.- | SULT1B1 or SULT1C2 | 10199779, 9463486, 8767510, 11397879, 12039030 Closed in the default model.
MAR06839 | 3,5,3-triiodothyronine-4-sulfate + H2O → H+ + reverse triiodthyronine + sulfate | cytosol | 3.1.6.2 | STS | 3988241, 8767510, 2765556, 7263841, 11861502 Closed in the default model.
MAR06844 | 3,5-diiodo-L-thyronine + PAPS → 3,5-diiodo-L-thyronine-4-O-sulfate + H+ + PAP | cytosol | 2.8.2.- | SULT1B1 or SULT1C2 | 10199779, 9463486, 8767510, 11397879, 12039030 Closed in the default model.
MAR06845 | 3,5-diiodo-L-thyronine-4-O-sulfate + H2O → 3,5-diiodo-L-thyronine + H+ + sulfate | cytosol | 3.1.6.2 | STS | 3988241, 8767510, 2765556, 7263841, 11861502 Closed in the default model.
MAR06850 | 3-monoiodo-L-thyronine + PAPS → 3-monoiodo-L-thyronine-4-O-sulfate + H+ + PAP | cytosol | 2.8.2.- | SULT1B1 or SULT1C2 | 10199779, 9463486, 8767510, 11397879, 12039030 Closed in the default model.
MAR06851 | 3-monoiodo-L-thyronine-4-O-sulfate + H2O → 3-monoiodo-L-thyronine + H+ + sulfate | cytosol | 3.1.6.2 | STS | 3988241, 8767510, 2765556, 7263841, 11861502 Closed in the default model.

Genes: PAH, IDO1, TDO2, IDO2, AFMID, KYNU, KMO, AADAT, KYAT3, KYAT1, ACMSD, GCDH, DDC, AOC1, MAOB, MAOA, ALDH3A2, ALDH2, ALDH1B1, ALDH9A1, ALDH7A1, GOT1, GOT2, TAT, HPD, TH, TYR, COMT, LRRC51, TOMT, DBH, PNMT, ALDH3B1, ALDH3A1, ALDH3B2, ALDH1A3, ADHFE1, ADH6, ADH1A, ADH7, ADH1B, ADH5, ADH4, ADH1C, AOC3, AOC2, IL4I1, HGD, GSTZ1, FAH, PRDX6, EPX, PXDN, PXDNL, LPO, MGST1, GSTO2, GSTP1, MGST2, GSTT2, GSTT2B, GSTM1, GSTM5, GSTM3, MGST3, GSTO1, HPGDS, GSTM4, GSTA4, GSTA3, GSTA5, GSTK1, GSTM2, GSTA1, GSTA2, MPO, TPO, CRYZ, DIO3, DIO2, DIO1, NDST1, UST, CHST10, CHST8, SULT4A1, CHST5, HS6ST1, NDST4, CHST4, CHST7, HS2ST1, CHST9, GAL3ST2, NDST3, NDST2, HS6ST2, SULT1B1, CHST2, GAL3ST3, CHST6, HS6ST3, GAL3ST4, SULT1C4, SULT1C2, STS, DCT, FAAH2, GLYAT